Cardiolipin Biosynthesis CL(18:2(9Z,12Z)/18:2(9Z,12Z)/18:3(6Z,9Z,12Z)/20:3(5Z,8Z,11Z)) (SMP0085264, PW086282)

Organism: Caenorhabditis elegans
Category: Metabolite Pathway / Metabolic

Steps
1. NADH + Dihydroxyacetone phosphate + Hydrogen Ion => NAD + Glycerol 3-phosphate; catalyst: Glycerol-3-phosphate dehydrogenase [NAD(+)], cytoplasmic (gpdh-2)
2. Linoleoyl-CoA + Glycerol 3-phosphate => Coenzyme A + LPA(18:2(9Z,12Z)/0:0); catalyst: Probable glycerol-3-phosphate acyltransferase, mitochondrial (acl-6)
3. Linoleoyl-CoA + LPA(18:2(9Z,12Z)/0:0) => Coenzyme A + PA(18:2(9Z,12Z)/18:2(9Z,12Z)); catalyst: Putative 1-acyl-sn-glycerol-3-phosphate acyltransferase acl-1 (acl-1)
4. Transport: PA(18:2(9Z,12Z)/18:2(9Z,12Z)) [Mitochondrial Outer Membrane] => PA(18:2(9Z,12Z)/18:2(9Z,12Z)) [Mitochondrial Inner Membrane]
5. Cytidine triphosphate + PA(18:2(9Z,12Z)/18:2(9Z,12Z)) => CDP-DG(18:2(9Z,12Z)/18:2(9Z,12Z)) + Pyrophosphate; catalyst: Phosphatidate cytidylyltransferase (cdgs-1); EC 2.7.7.41
6. CDP-DG(18:2(9Z,12Z)/18:2(9Z,12Z)) + Glycerol 3-phosphate => Cytidine monophosphate + PGP(18:2(9Z,12Z)/18:2(9Z,12Z)); catalyst: CDP-diacylglycerol--glycerol-3-phosphate 3-phosphatidyltransferase (pgs-1); EC 2.7.8.5
7. Water + PGP(18:2(9Z,12Z)/18:2(9Z,12Z)) => Phosphate + PG(18:2(9Z,12Z)/18:2(9Z,12Z)); catalyst: Uncharacterized protein (F13D11.3)
8. CDP-DG(18:3(6Z,9Z,12Z)/20:3(5Z,8Z,11Z)) + PG(18:2(9Z,12Z)/18:2(9Z,12Z)) => Cytidine monophosphate + CL(18:2(9Z,12Z)/18:2(9Z,12Z)/18:3(6Z,9Z,12Z)/20:3(5Z,8Z,11Z)); catalyst: Probable cardiolipin synthase (CMP-forming) (crls-1)

Linked pathways
Glycolysis via Dihydroxyacetone phosphate

Proteins
Probable glycerol-3-phosphate dehydrogenase 2 (gpdh-2, P34517); Probable cardiolipin synthase (CMP-forming) (crls-1, O01916); Uncharacterized protein (F13D11.3, Q19388); CDP-diacylglycerol--glycerol-3-phosphate 3-phosphatidyltransferase (pgs-1, Q9BL79); Phosphatidate cytidylyltransferase (cdgs-1, P53439); Putative 1-acyl-sn-glycerol-3-phosphate acyltransferase acl-1 (acl-1, Q93841); Probable glycerol-3-phosphate acyltransferase, mitochondrial (acl-6, Q22949)

Metabolites
CDP-DG(18:2(9Z,12Z)/18:2(9Z,12Z)); CDP-DG(18:3(6Z,9Z,12Z)/20:3(5Z,8Z,11Z)); CL(18:2(9Z,12Z)/18:2(9Z,12Z)/18:3(6Z,9Z,12Z)/20:3(5Z,8Z,11Z)); Coenzyme A; Cytidine monophosphate; Cytidine triphosphate; Dihydroxyacetone phosphate; Glycerol 3-phosphate; Hydrogen Ion; LPA(18:2(9Z,12Z)/0:0); Linoleoyl-CoA; NAD; NADH; PA(18:2(9Z,12Z)/18:2(9Z,12Z)); PG(18:2(9Z,12Z)/18:2(9Z,12Z)); PGP(18:2(9Z,12Z)/18:2(9Z,12Z)); Phosphate; Pyrophosphate; Water

Summary
Cardiolipin (CL) is an important component of the inner mitochondrial membrane where it constitutes about 20% of the total lipid composition. It is essential for the optimal function of numerous enzymes that are involved in mitochondrial energy metabolism (Wikipedia). Cardiolipin biosynthesis occurs mainly in the mitochondria, but there also exists an alternative synthesis route for CDP-diacylglycerol that takes place in the endoplasmic reticulum. This second route may supplement this pathway. All membrane-localized enzymes are coloured dark green in the image. First, dihydroxyacetone phosphate (or glycerone phosphate) from glycolysis is used by the cytosolic enzyme glycerol-3-phosphate dehydrogenase [NAD(+)] to synthesize sn-glycerol 3-phosphate. Second, the mitochondrial outer membrane enzyme glycerol-3-phosphate acyltransferase esterifies an acyl-group to the sn-1 position of sn-glycerol 3-phosphate to form 1-acyl-sn-glycerol 3-phosphate (lysophosphatidic acid or LPA). Third, the enzyme 1-acyl-sn-glycerol-3-phosphate acyltransferase converts LPA into phosphatidic acid (PA or 1,2-diacyl-sn-glycerol 3-phosphate) by esterifying an acyl-group to the sn-2 position of the glycerol backbone. PA is then transferred to the inner mitochondrial membrane to continue cardiolipin synthesis. Fourth, magnesium-dependent phosphatidate cytidylyltransferase catalyzes the conversion of PA into CDP-diacylglycerol. Fifth, CDP-diacylglycerol--glycerol-3-phosphate 3-phosphatidyltransferase synthesizes phosphatidylglycerophosphate (PGP). Sixth, phosphatidylglycerophosphatase and protein-tyrosine phosphatase dephosphorylates PGP to form phosphatidylglycerol (PG). Last, cardiolipin synthase catalyzes the synthesis of cardiolipin by transferring a phosphatidyl group from a second CDP-diacylglycerol to PG.

References
PMID 22409430, PMID 28978773, PMID 26121959, PMID 7906398, PMID 9851916, PMID 24449268